One subsystem of 1206743.4 (emmamglass/ProbioticsAndWomensHealth), a genome-scale metabolic model of Nocardia veterana NBRC 100344: 6 reactions and 1 gene.
The model file names no subsystems; reactions are grouped by the subsystem or pathway that their identifiers have in BiGG, VMH, KEGG or MetaCyc, so a group may be only a fragment of its pathway.
Gene identifiers with a prefix, such as nno:NONO_c56740, appear to be sequence matches in KEGG and can belong to other species.

1. 2-(2'-methylthio)ethylmalate hydroxymutase, EC 5.4.4.-
   2-(2'-Methylthio)ethylmalate <=> 3-(2'-Methylthio)ethylmalate  (cytosol)
   Genes: nno:NONO_c56740

2. 2-(3'-methylthio)heptylmalate hydroxymutase, EC 5.4.4.-
   2-(7'-Methylthio)heptylmalate <=> 3-(7'-Methylthio)heptylmalate  (cytosol)
   Genes: nno:NONO_c56740

3. 2-(3'-methylthio)butylmalate hydroxymutase, EC 5.4.4.-
   2-(4'-Methylthio)butylmalate <=> 3-(4'-Methylthio)butylmalate  (cytosol)
   Genes: nno:NONO_c56740

4. 2-(3'-methylthio)pentylmalate hydroxymutase, EC 5.4.4.-
   2-(5'-Methylthio)pentylmalate <=> 3-(5'-Methylthio)pentylmalate  (cytosol)
   Genes: nno:NONO_c56740

5. 2-(3'-methylthio)hexylmalate hydroxymutase, EC 5.4.4.-
   2-(6'-Methylthio)hexylmalate <=> 3-(6'-Methylthio)hexylmalate  (cytosol)
   Genes: nno:NONO_c56740

6. 2-(3'-methylthio)propylmalate hydroxymutase, EC 5.4.4.-
   2-(3'-Methylthio)propylmalate <=> 3-(3'-Methylthio)propylmalate  (cytosol)
   Genes: nno:NONO_c56740

Subsystem: Glucosinolate biosynthesis